Reactions with no subsystem in an organism or community that the file does not name (part 2 of 11)
Subsystem of Lu2021_Ylipolytica_MODEL2109130007 (rpazuki/Organisms-Of-Interest), a genome-scale metabolic model of an organism or community that the file does not name. It holds 1780 reactions and 391 genes.

- ATP + L-aspartate + L-citrulline <=> (N(omega)-L-arginino)succinic acid + AMP + diphosphate + H+ in the cytoplasm. argininosuccinate synthase (EC 6.3.4.5), no gene assigned. KEGG R01954; MetaNetX MNXR95949. added after Gapfilling;
- CoA + NAD + 3-oxopropanoate => acetyl-CoA + CO2 + NADH in the cytoplasm. 3-Oxopropanoate:NAD+ oxidoreductase (decarboxylating, CoA-acetylating) (EC 1.2.1.-, 1.2.1.18, 1.2.1.27), encoded by Yarrowia_lipolytica@Seq_1120. KEGG R00705; MetaNetX MNXR101665. metabolites observed in metabolomics data (PR #156)
- CoA + NADP(+) + 3-oxopropanoate => acetyl-CoA + CO2 + NADPH in the cytoplasm. 3-Oxopropanoate:NADP+ oxidoreductase (decarboxylating, CoA-acetylating) (EC 1.2.1.-, 1.2.1.18), encoded by Yarrowia_lipolytica@Seq_1120. KEGG R00706; MetaNetX MNXR106650. metabolites observed in metabolomics data (PR #156)
- H+ + 3-oxopropanoate => acetaldehyde + CO2 in the cytoplasm. 3-oxopropanoate carboxy-lyase (EC 4.1.1.-, 4.2.1.155), no gene assigned. KEGG R06973; MetaNetX MNXR110693. metabolites observed in metabolomics data (PR #156)
- acetaldehyde [mitochondrion] <=> acetaldehyde [cytoplasm]. acetaldehyde transport, no gene assigned. MetaNetX MNXR95212.
- acetaldehyde [extracellular] <=> acetaldehyde [cytoplasm]. acetaldehyde transport, no gene assigned. MetaNetX MNXR95212.
- 2-oxoglutarate + oxygen + N(6),N(6),N(6)-trimethyl-L-lysine => CO2 + succinate + 3-hydroxy-N(6),N(6),N(6)-trimethyl-L-lysine in the cytoplasm. "N6,N6,N6-Trimethyl-L-lysine,2-oxoglutarate:oxygen oxidoreductase (3-hydroxylating)" (EC 1.14.11.8), encoded by Ashbya_aceri@Seq_3604. KEGG R03451; MetaNetX MNXR108181.
- hydrogen sulfide + O-succinyl-L-homoserine <=> L-homocysteine + succinate in the cytoplasm. O4-succinyl-L-homoserine:hydrogen sulfide S-(3-amino-3-carboxypropyl)transferase; O-succinyl-L-homoserine succinate-lyase (adding hydrogen sulfide) (EC 2.5.1.-, 2.5.1.48), encoded by YML082W. KEGG R01288; MetaNetX MNXR104382. added after the Biolog update (PR #149); rhea:27826;L-methionine_N Source
- acetoacetate + succinyl-CoA <=> acetoacetyl-CoA + succinate in the cytoplasm. succinyl-CoA:acetoacetate CoA-transferase (EC 2.8.3.5), encoded by Yarrowia_lipolytica@Seq_2027. KEGG R00410; MetaNetX MNXR102148.
- acetoacetyl-CoA + H+ + NADPH => NADP(+) + (3S)-hydroxybutanoyl-CoA in the cytoplasm. (S)-3-Hydroxybutanoyl-CoA:DP+ oxidoreductase (EC 1.1.1.157, 1.1.1.35), encoded by Yarrowia_lipolytica@Seq_1537. KEGG R01976; MetaNetX MNXR100565.
- D-arabinose + NADP(+) => D-arabinono-1,4-lactone + H+ + NADPH in the cytoplasm. D-arabinose 1-dehydrogenase (NADP) (EC 1.1.1.117), encoded by YBR148W or YBR148W. KEGG R01575; MetaNetX MNXR95908.
- D-arabinono-1,4-lactone + oxygen <=> dehydro-D-arabinono-1,4-lactone + hydrogen peroxide in the cytoplasm. D-arabinono-1,4-lactone oxidase (EC 1.1.3.37), encoded by YML086C. PMID 10508108. KEGG R02715; MetaNetX MNXR107687.
- NADP(+) [cytoplasm] <=> NADP(+) [endoplasmic reticulum]. NADP(+) transport, no gene assigned. MetaNetX MNXR101896.
- NADP(+) [cytoplasm] <=> NADP(+) [endoplasmic reticulum membrane]. NADP(+) transport, cytoplasm-ER membrane, no gene assigned. MetaNetX MNXR101896.
- NADP(+) [cytoplasm] <=> NADP(+) [lipid particle]. NADP(+) transport, cytoplasm-lipid particle, no gene assigned. MetaNetX MNXR101896.
- NADP(+) + (S)-benzoin <=> H+ + NADPH + benzil in the cytoplasm. Benzil reductase ((S)-benzoin forming) IRC24 (EC 1.1.1.320) (Increased recombination centers protein 24), encoded by YIR036C. added after new annotation (PR #142)
- NADPH [cytoplasm] + 2 iron(3+) [extracellular] <=> H+ [cytoplasm] + 2 iron(2+) [cytoplasm] + NADP(+) [cytoplasm]. Fe(II):NADP+ oxidoreductase (EC 1.16.1.7), encoded by YNR060W or YNR060W or YNR060W or YNR060W or YNR060W or YLR047C or YNR060W or YNR060W or YNR060W. KEGG R09541; MetaNetX MNXR112960. added after new annotation (PR #142)
- iron(2+) [cytoplasm] => iron(2+) [mitochondrion]. iron (II) transport, encoded by YJL133W. PMID 9660806. MetaNetX MNXR99505.
- NADPH [cytoplasm] + 2 iron(3+) [vacuole] <=> H+ [cytoplasm] + 2 iron(2+) [cytoplasm] + NADP(+) [cytoplasm]. Fe(II):NADP+ oxidoreductase (EC 1.16.1.7), encoded by YLL051C. KEGG R09541; MetaNetX MNXR112960. added after new annotation (PR #142)
- 3.04e-05 iron(2+) + 0.00363 potassium + 0.00397 sodium + 0.02 sulphate + 0.00129 chloride + 0.00273 Mn(2+) + 0.000748 Zn(2+) + 0.000217 Ca(2+) + 0.00124254 Mg(2+) + 0.000659 Cu2(+) => ion in the cytoplasm. ion pseudoreaction, no gene assigned. added for BiomassUpdate (PR #174)
- 4-aminobutanal + H2O + NADP(+) => gamma-aminobutyrate + 2 H+ + NADPH in the cytoplasm. 4-Aminobutyraldehyde:NAD+ oxidoreductase (EC 1.2.1.3), encoded by YMR110C or YMR110C or YMR110C or YMR110C. KEGG R01986; MetaNetX MNXR94991. added after new annotation (PR #142)
- NADP(+) + pyridoxine <=> H+ + NADPH + pyridoxal in the cytoplasm. Pyridoxine:NADP+ 4-oxidoreductase (EC 1.1.1.65), encoded by YPR127W. KEGG R01708; MetaNetX MNXR103366. added after new annotation (PR #142)
- H+ + NADPH + L-xylulose <=> NADP(+) + xylitol in the cytoplasm. Xylitol:NADP+ 4-oxidoreductase (L-xylulose-forming) (EC 1.1.1.10), no gene assigned. KEGG R01904; MetaNetX MNXR105265. added after the Biolog update (PR #149); rhea:17025;D-arabinose_C Source
- NADP(+) + (R)-2,3-dihydroxy-3-methylbutanoate <=> H+ + NADPH + 3-hydroxy-3-methyl-2-oxobutanoate in the cytoplasm. (R)-2,3-Dihydroxy-3-methylbutanoate:NADP+ oxidoreductase (isomerizing) (EC 1.1.1.86), no gene assigned. KEGG R04440; MetaNetX MNXR100904. metabolites observed in metabolomics data (PR #156)
- NADP(+) + galactitol <=> D-galactose + H+ + NADPH in the cytoplasm. galactitol:DP+ 1-oxidoreductase (EC 1.1.1.21), encoded by Yarrowia_lipolytica@Seq_6429. KEGG R01095; MetaNetX MNXR100003.
- D-galactose [cytoplasm] <=> D-galactose [vacuole]. Probable metabolite transport protein YBR241C, encoded by YBR241C. added after new annotation (PR #142)
- D-galactose + H+ + NADH <=> NAD + galactitol in the cytoplasm. galactitol:D+ 1-oxidoreductase (EC 1.1.1.21, 1.1.1.72), encoded by Yarrowia_lipolytica@Seq_6429. KEGG R01036; MetaNetX MNXR95709.
- NAD + galactitol <=> H+ + NADH + L-xylo-3-hexulose in the cytoplasm. MNXR117337 (EC 1.1.1.12), encoded by YJR159W. MetaNetX MNXR117337. added after Gapfilling;
- D-galactose [extracellular] <=> D-galactose [cytoplasm]. D-galactose 1-epimerase;aldose 1-epimerase (EC 3.3.2.9), encoded by Yarrowia_lipolytica@Seq_374. KEGG R09417; MetaNetX MNXR112841.
- L-arabinitol + NADP(+) <=> H+ + L-arabinose + NADPH in the cytoplasm. L-Arabitol:DP+ 1-oxidoreductase (EC 1.1.1.21), encoded by Yarrowia_lipolytica@Seq_6429. KEGG R01759; MetaNetX MNXR107158.
- L-arabinose [extracellular] <=> L-arabinose [cytoplasm]. L-arabinoase transport, encoded by YHR096C. MetaNetX MNXR135734.
- L-arabinitol + NAD <=> H+ + L-arabinose + NADH in the cytoplasm. L-Arabitol:D+ 1-oxidoreductase (EC 1.1.1.21), encoded by Yarrowia_lipolytica@Seq_6429. KEGG R01093; MetaNetX MNXR106821.
- glyceraldehyde 3-phosphate + H2O + NADP(+) => 3-phosphonato-D-glycerate(3-) + 2 H+ + NADPH in the cytoplasm. D-glyceraldehyde 3-phosphate:DP+ oxidoreductase (EC 1.2.1.9, 1.2.1.90), encoded by Yarrowia_lipolytica@Seq_3253. KEGG R01058; MetaNetX MNXR106811.
- H+ [extracellular] + 3-phosphonato-D-glycerate(3-) [extracellular] <=> 3-phosphonato-D-glycerate(3-) [cytoplasm] + H+ [cytoplasm]. 3-Phospho-D-glycerate transport in/out via proton symport, no gene assigned. MetaNetX MNXR94973. added after the Biolog update (PR #149); seed:rxn05479;3-phosphonato-D-glycerate(3-)_P Source
- D-glucitol + NADP(+) <=> D-glucose + H+ + NADPH in the cytoplasm. D-Glucitol:DP+ 1-oxidoreductase (EC 1.1.1.21), encoded by Yarrowia_lipolytica@Seq_6429. KEGG R01758; MetaNetX MNXR107157.
- D-glucose [cytoplasm] <=> D-glucose [vacuole]. glucose transport, vacuolar, encoded by YBR241C. MetaNetX MNXR100188.
- ATP + D-glucose => ADP + D-glucose 6-phosphate in the cytoplasm. ATP:D-glucose 6-phosphotransferase (EC 2.7.1.1), encoded by YDR516C. KEGG R00299; MetaNetX MNXR100612. added after new annotation (PR #142)
- D-glucose 6-phosphate [extracellular] <=> D-glucose 6-phosphate [cytoplasm]. D-glucose 6-phosphate transport, no gene assigned. MetaNetX MNXR98531. added after the Biolog update (PR #149); bigg:EX_g6p_e;D-glucose 6-phosphate_P Source
- H2O + methyl alpha-D-glucopyranoside <=> D-glucose + methanol in the cytoplasm. beta-glucosidase (methyl-alpha-D-glucoside) (EC 3.2.1.21), no gene assigned. MetaNetX MNXR96247. added after the Biolog update (PR #149); seed:rxn09978;methyl alpha-D-glucopyranoside_C Source
- methanol [cytoplasm] <=> methanol [extracellular]. Methanol diffusion, no gene assigned. MetaNetX MNXR101464. added after the Biolog update (PR #149); rhea:34871;methyl alpha-D-glucopyranoside_C Source
- NADP(+) + 3-hydroxybutanoyl-CoA <=> acetoacetyl-CoA + H+ + NADPH in the cytoplasm. (S)-3-Hydroxybutanoyl-CoA:DP+ oxidoreductase (EC 3.5.5.1), encoded by Yarrowia_lipolytica@Seq_1537. KEGG R03542; MetaNetX MNXR102071.
- H+ + L-sorbose + NADPH <=> D-glucitol + NADP(+) in the cytoplasm. D-glucitol:DP+ oxidoreductase (EC 1.14.13.-), encoded by Yarrowia_lipolytica@Seq_237 or Yarrowia_lipolytica@Seq_2842 or Yarrowia_lipolytica@Seq_4495 or Yarrowia_lipolytica@Seq_4963. KEGG R10371; MetaNetX MNXR113722.
- D-glucitol [extracellular] <=> D-glucitol [cytoplasm]. D-sorbitol transport, encoded by YHR096C. MetaNetX MNXR104288.
- xylitol [extracellular] <=> xylitol [cytoplasm]. xylitol transport, encoded by YLL043W or YLL043W or YHR096C. MetaNetX MNXR105264.
- (3S)-hydroxybutanoyl-CoA <=> H2O + but-2-enoyl-CoA in the cytoplasm. (S)-3-hydroxybutanoyl-CoA hydro-lyase (EC 4.2.1.150, 4.2.1.17, 4.2.1.55), encoded by Yarrowia_lipolytica@Seq_4451. KEGG R03026; MetaNetX MNXR97883.
- FAD + 2 H+ + glutaryl-CoA <=> CO2 + FADH2 + but-2-enoyl-CoA in the cytoplasm. "glutaryl-CoA:electron-transfer flavoprotein 2,3-oxidoreductase (decarboxylating)" (EC 1.14.13.-, 1.14.14.1), encoded by Yarrowia_lipolytica@Seq_5596. KEGG R07022; MetaNetX MNXR110734.
- H2O + but-2-enoyl-CoA <=> 3-hydroxybutanoyl-CoA in the cytoplasm. R05595 (EC 4.2.1.17, 4.2.1.74), encoded by Yarrowia_lipolytica@Seq_4451. KEGG R04746; MetaNetX MNXR97888.
- (3S)-hydroxybutanoyl-CoA <=> H2O + (2E)-2-methylpropenoyl-CoA in the cytoplasm. (S)-3-Hydroxyisobutyryl-CoA hydro-lyase (EC 4.2.1.17), encoded by Yarrowia_lipolytica@Seq_4451. KEGG R04224; MetaNetX MNXR97885.
- glutarate + succinyl-CoA <=> succinate + glutaryl-CoA in the cytoplasm. MNXR118875 (EC 2.8.3.13), encoded by Yarrowia_lipolytica@Seq_1553. MetaNetX MNXR118875.
- FAD + H+ + 2-hydroxyglutarate <=> 2-oxoglutarate + FADH2 in the cytoplasm. 2-Hydroxyglutarate:(acceptor) 2-oxidoreductase (EC 1.1.99.2), encoded by Yarrowia_lipolytica@Seq_1578. KEGG R03534; MetaNetX MNXR100626.
- H+ [cytoplasm] + L-cysteinylglycine [cytoplasm] <=> H+ [mitochondrion] + L-cysteinylglycine [mitochondrion]. L-cysteinylglycine transport, no gene assigned. added after Gapfilling (PR #185); MNXR97002
- H2O + N-(4-oxoglutarate)-L-cysteinylglycine <=> 2-oxoglutarate + L-cysteinylglycine in the mitochondrion. Deaminated glutathione amidase (dGSH amidase) (EC 3.5.1.-) (Nitrilase homolog 1), encoded by YJL126W. KEGG R12024. added after new annotation (PR #142)
- H+ [extracellular] + 2-aminobutanoate [extracellular] <=> H+ [cytoplasm] + 2-aminobutanoate [cytoplasm]. 2-aminobutyrate transport, no gene assigned. added after the Biolog update (PR #149); 2-aminobutanoate_N Source
- 4-hydroxybenzoyl-CoA + H2O => 4-hydroxybenzoate + CoA + H+ in the mitochondrion. 4-hydroxybenzoate formation, no gene assigned. PMID 11583838. KEGG R01301; MetaNetX MNXR95011.
- 4-hydroxybenzoate [cytoplasm] <=> 4-hydroxybenzoate [mitochondrion]. 4-hydroxybenzoate transport, no gene assigned. MetaNetX MNXR95013.
- 4-diphospho-1D-myo-inositol pentakisphosphate + H2O <=> 2 H+ + myo-inositol hexakisphosphate + phosphate in the cytoplasm. 4PP-IP5 depyrophosphorylation to IP6 (EC 2.7.4.21, 2.7.4.24, 3.6.1.52, 3.6.1.60), encoded by YLR410W or YOR163W. PMID 17412958. KEGG R05779; MetaNetX MNXR103044.
- 6-diphospho-1D-myo-inositol pentakisphosphate + H2O <=> 2 H+ + myo-inositol hexakisphosphate + phosphate in the cytoplasm. 6PP-IP5 depyrophosphorylation to IP6 (EC 2.7.4.21, 2.7.4.24, 3.6.1.52, 3.6.1.60), encoded by YLR410W or YOR163W. PMID 17412958. KEGG R05779; MetaNetX MNXR103044.
- myo-inositol hexakisphosphate [cytoplasm] <=> myo-inositol hexakisphosphate [nucleus]. inositol hexakisphosphate transport, no gene assigned. MetaNetX MNXR101585.
- myo-inositol hexakisphosphate [extracellular] <=> myo-inositol hexakisphosphate [cytoplasm]. myo-inositol phosphate transport via diffusion (extracellular to periplasm), no gene assigned. MetaNetX MNXR101585. added after the Biolog update (PR #149); seed:rxn08925;myo-inositol hexakisphosphate_P Source
- 5-diphospho-1D-myo-inositol pentakisphosphate + H2O => 2 H+ + myo-inositol hexakisphosphate + phosphate in the cytoplasm. 5-diphosphoinositol-1,2,3,4,6-pentakisphosphate diphosphohydrolase (EC 3.6.1.52, 3.6.1.60), encoded by YOR163W. PMID 10419486. KEGG R05779; MetaNetX MNXR103044.
- S-methyl-5-thio-alpha-D-ribose 1-phosphate <=> S-methyl-5-thio-D-ribulose 1-phosphate in the cytoplasm. 5-methylthioribose-1-phosphate isomerase, encoded by YPR118W. PMID 14506228. KEGG R04420; MetaNetX MNXR101759.
- S-methyl-5-thio-D-ribulose 1-phosphate => 5-(methylsulfanyl)-2,3-dioxopentyl phosphate + H2O in the cytoplasm. 5-methylthio-5-deoxy-D-ribulose 1-phosphate dehydratase, encoded by YJR024C. PMID 14506228. KEGG R07392; MetaNetX MNXR101445.
- 5-diphospho-1D-myo-inositol pentakisphosphate + 2 H+ + phosphate <=> 4,5-bis(diphospho)-1D-myo-inositol tetrakisphosphate + H2O in the cytoplasm. 5PP-IP5 pyrophosphorylation to 4,5-PP2-IP4 (EC 2.7.4.21, 2.7.4.24), encoded by YLR410W. PMID 17412958.
- 5-diphospho-1D-myo-inositol pentakisphosphate + 2 H+ + phosphate <=> 5,6-bis(diphospho)-1D-myo-inositol tetrakisphosphate + H2O in the cytoplasm. 5PP-IP5 pyrophosphorylation to 5,6-PP2-IP4 (EC 2.7.4.21, 2.7.4.24), encoded by YLR410W. PMID 17412958.
- 5,6-bis(diphospho)-1D-myo-inositol tetrakisphosphate + 3 H2O => 6 H+ + myo-inositol 1,3,4,5,6-pentakisphosphate + 3 phosphate in the cytoplasm. diphosphoinositol-1,3,4,6-tetrakisphosphate diphosphohydrolase (EC 3.6.1.52, 3.6.1.60), encoded by YOR163W. PMID 10419486.
- myo-inositol 1,3,4,5,6-pentakisphosphate [cytoplasm] <=> myo-inositol 1,3,4,5,6-pentakisphosphate [nucleus]. 1D-myo-inositol 1,3,4,5,6-pentakisphosphate diffusion, no gene assigned. MetaNetX MNXR125284.
- ethyl acetate + H2O => acetate + ethanol + H+ in the cytoplasm. ethyl acetate-hydrolyzing esterase (EC 3.1.-.-), encoded by YOR126C. PMID 10855721. MetaNetX MNXR121010.
- ethanol [cytoplasm] <=> ethanol [extracellular]. ethanol transport, no gene assigned. MetaNetX MNXR97980.
- ethanol [cytoplasm] <=> ethanol [mitochondrion]. ethanol transport, mitochondrial, no gene assigned. MetaNetX MNXR97980.
- geranylgeranyl diphosphate + isopentenyl diphosphate => diphosphate + pentaprenyl diphosphate in the cytoplasm. geranylgeranyltranstransferase, no gene assigned. PMID 15792955. KEGG R07475; MetaNetX MNXR100137.
- pentaprenyl diphosphate [cytoplasm] <=> pentaprenyl diphosphate [mitochondrion]. pentaprenyl diphosphate transport, no gene assigned. PMID 11583838. MetaNetX MNXR102483.
- 2 glutathione + hydrogen peroxide <=> glutathione disulfide + 2 H2O in the mitochondrion. glutathione peroxidase, mitochondria, encoded by YPL059W. PMID 12138088. KEGG R00274; MetaNetX MNXR100446.
- CoA + L-2-amino-3-oxobutanoate => acetyl-CoA + L-glycine in the cytoplasm. glycine C-acetyltransferase, no gene assigned. PMID 3086094. KEGG R00371; MetaNetX MNXR100313.
- heme o + NADH + oxygen => H2O + heme a + NAD in the mitochondrion. heme O monooxygenase (EC 1.18.1.6), encoded by YER141W or (YDR376W and YPL252C). PMID 11788607. MetaNetX MNXR100595.
- heme a [mitochondrion] <=> heme a [cytoplasm]. heme a transport, no gene assigned.
- H2O + isoamyl acetate => acetate + H+ + isoamylol in the cytoplasm. isoamyl acetate-hydrolyzing esterase (EC 3.1.-.-), encoded by YOR126C. PMID 10855721. MetaNetX MNXR95262.
- isoamylol [cytoplasm] <=> isoamylol [extracellular]. isoamyl alcohol transport, no gene assigned. MetaNetX MNXR100775.
- isoamylol [cytoplasm] <=> isoamylol [mitochondrion]. isoamyl alcohol transport, no gene assigned. MetaNetX MNXR100775.
- H2O + isobutyl acetate => acetate + H+ + isobutanol in the cytoplasm. isobutyl acetate-hydrolyzing esterase (EC 3.1.-.-), encoded by YOR126C. PMID 10855721. MetaNetX MNXR95263.
- isobutanol [cytoplasm] <=> isobutanol [extracellular]. isobutyl alcohol transport, no gene assigned. MetaNetX MNXR100780.
- isobutanol [cytoplasm] <=> isobutanol [mitochondrion]. isobutyl alcohol transport, no gene assigned. MetaNetX MNXR100780.
- H2O + leukotriene A4 <=> (5S,6S)-di-HETE in the cytoplasm. leukotriene A4 hydrolase (EC 3.3.2.6), encoded by YNL045W. PMID 11601994.
- H2O + leukotriene A4 <=> (5S,6S)-di-HETE in the nucleus. leukotriene A4 hydrolase (EC 3.3.2.6), encoded by YNL045W. PMID 11601994.
- H2O + leukotriene A4 <=> Delta(6)-trans,Delta(8)-cis-leukotriene B4 in the cytoplasm. leukotriene A4 hydrolase (EC 3.3.2.6), encoded by YNL045W. PMID 11601994.
- H2O + leukotriene A4 <=> Delta(6)-trans,Delta(8)-cis-leukotriene B4 in the nucleus. leukotriene A4 hydrolase (EC 3.3.2.6), encoded by YNL045W. PMID 11601994.
- H2O + leukotriene A4 <=> leukotriene B4 in the cytoplasm. leukotriene A4 hydrolase (EC 3.3.2.6), encoded by YNL045W. PMID 11601994. KEGG R03057; MetaNetX MNXR107919.
- H2O + leukotriene A4 <=> leukotriene B4 in the nucleus. leukotriene A4 hydrolase (EC 3.3.2.6), encoded by YNL045W. PMID 11601994. KEGG R03057; MetaNetX MNXR107919.
- H+ [cytoplasm] + NADH [cytoplasm] + ubiquinone-6 [mitochondrion] => NAD [cytoplasm] + ubiquinol-6 [mitochondrion]. NADH dehydrogenase, cytosolic/mitochondrial (EC 1.6.5.9), encoded by YMR145C. PMID 9733747. MetaNetX MNXR101868.
- H2O + UDP => H+ + phosphate + UMP in the Golgi. nucleoside diphosphatase (EC 3.6.1.42), encoded by YEL042W. KEGG R00155; MetaNetX MNXR101931.
- UMP [cytoplasm] <=> UMP [Golgi]. UMP transport, no gene assigned. added after Gapfilling (PR #185); MNXR105127
- GDP + H2O => GMP + H+ + phosphate in the Golgi. nucleoside-diphosphatase (GDP), Golgi (EC 3.6.1.42), encoded by YEL042W. KEGG R00328; MetaNetX MNXR101928.
- GDP-alpha-D-mannose [cytoplasm] + GMP [Golgi] => GDP-alpha-D-mannose [Golgi] + GMP [cytoplasm]. GDP-mannose antiport, encoded by YGL225W. PMID 9395539. MetaNetX MNXR100090.
- GDP-alpha-D-mannose [cytoplasm] <=> GDP-alpha-D-mannose [Golgi]. GDP-alpha-D-mannose transport, encoded by YGL225W. MetaNetX MNXR131177.
- GMP + H2O => guanosine + phosphate in the cytoplasm. 5'-nucleotidase (GMP), encoded by Yarrowia_lipolytica@Seq_1145 or Yarrowia_lipolytica@Seq_1339 or Yarrowia_lipolytica@Seq_2385. PMID 23670538. MetaNetX MNXR100381.
- ATP + guanosine => ADP + GMP + H+ in the cytoplasm. guanosine kinase, no gene assigned. MetaNetX MNXR100432.
- 0.0350438 AMP + 0.0340534 CMP + 0.0350438 GMP + 0.0456331 UMP => RNA in the cytoplasm. RNA pseudoreaction, no gene assigned.
- H+ [extracellular] + GMP [extracellular] <=> GMP [cytoplasm] + H+ [cytoplasm]. GMP transport via proton symport, no gene assigned. MetaNetX MNXR100385. added after the Biolog update (PR #149); seed:rxn05471;GMP_P Source
- guanosine [cytoplasm] => guanosine [mitochondrion]. guanosine transport, no gene assigned. MetaNetX MNXR100433.
- cis-aconitate <=> trans-aconitate in the mitochondrion. spontaneous cis-aconitate(3-) to trans-aconitate, no gene assigned. PMID 11329290. KEGG R02244; MetaNetX MNXR95382.
- cis-aconitate <=> trans-aconitate in the cytoplasm. spontaneous cis-aconitate(3-) to trans-aconitate, no gene assigned. PMID 11329290. KEGG R02244; MetaNetX MNXR95382.
- hydrogen peroxide + TRX1 => 2 H2O + TRX1 disulphide in the nucleus. thioredoxin (EC 1.11.1.15), encoded by YGR209C and YIL010W. PMID 12730197.
- kynurenic acid => quinaldic acid in the cytoplasm. spontaneous kynurenic acid to quinaldic acid, no gene assigned. PMID 18205391.
- 2-amino-3-carboxymuconate-6-semialdehyde => H2O + quinolinate in the cytoplasm. spontaneous 2-amino-3-carboxymuconate-6-semialdehyde to quinolinate, no gene assigned. PMID 18205391. MetaNetX MNXR103396.
- quinolinate [cytoplasm] <=> quinolinate [mitochondrion]. quinolinate transport, no gene assigned. MetaNetX MNXR103401.
- 3-hydroxybutanoyl-ACP <=> H2O + trans-but-2-enoyl-ACP in the mitochondrion. 3-hydroxyacyl-thioester dehydratase (trans-but-2-enoyl-ACP) (EC 4.2.1.-), encoded by YHR067W. PMID 15387819.
- 3-hydroxyhexanoyl-ACP <=> H2O + trans-hex-2-enoyl-ACP in the mitochondrion. 3-hydroxyacyl-thioester dehydratase (trans-hex-2-enoyl-ACP) (EC 4.2.1.-), encoded by YHR067W. PMID 15387819.
- 3-hydroxyoctanoyl-ACP <=> H2O + trans-oct-2-enoyl-ACP in the mitochondrion. 3-hydroxyacyl-thioester dehydratase (trans-oct-2-enoyl-ACP) (EC 4.2.1.-), encoded by YHR067W. PMID 15387819.
- CoA + ATP + behenate <=> docosanoyl-CoA + AMP + diphosphate in the endoplasmic reticulum membrane. fatty-acid--CoA ligase (behenate), ER membrane, encoded by YBR041W. PMID 22345606.
- docosanoyl-CoA [cytoplasm] <=> docosanoyl-CoA [endoplasmic reticulum membrane]. docosanoyl-CoA transport, cytoplasm-ER membrane, no gene assigned.
- CoA + ATP + behenate <=> diphosphate + AMP + docosanoyl-CoA in the lipid particle. fatty-acid--CoA ligase (behenate), lipid particle, encoded by YBR041W. PMID 22345606.
- docosanoyl-CoA [lipid particle] <=> docosanoyl-CoA [cytoplasm]. docosanoyl-CoA transport, lipid particle-cytoplasm, no gene assigned.
- docosanoyl-CoA [cell envelope] <=> docosanoyl-CoA [cytoplasm]. docosanoyl-CoA transport, cell envelope-cytoplasm, no gene assigned.
- H2O + trans-dec-2-enoyl-CoA => (R)-3-hydroxydecanoyl-CoA in the peroxisome. 2-enoyl-CoA hydratase (3-hydroxydecanoyl-CoA) (EC 1.1.1.n12, 4.2.1.119), encoded by YKR009C. PMID 12697341. MetaNetX MNXR97889.
- (R)-3-hydroxydecanoyl-CoA + NAD => 3-oxodecanoyl-CoA + H+ + NADH in the peroxisome. 3-hydroxyacyl-CoA dehydrogenase (3-oxodecanoyl-CoA) (EC 1.1.1.n12, 4.2.1.119), encoded by YKR009C. PMID 12697341. MetaNetX MNXR100545.
- H2O + trans-dodec-2-enoyl-CoA => (R)-3-hydroxylauroyl-CoA in the peroxisome. 2-enoyl-CoA hydratase (3-hydroxydodecanoyl-CoA) (EC 1.1.1.n12, 4.2.1.119), encoded by YKR009C. PMID 12697341. MetaNetX MNXR97890.
- (R)-3-hydroxylauroyl-CoA + NAD => 3-oxolauroyl-CoA + H+ + NADH in the peroxisome. 3-hydroxyacyl-CoA dehydrogenase (3-oxododecanoyl-CoA) (EC 1.1.1.n12, 4.2.1.119), encoded by YKR009C. PMID 12697341. MetaNetX MNXR100546.
- H2O + trans-tetradec-2-enoyl-CoA => (S)-3-hydroxytetradecanoyl-CoA in the peroxisome. 2-enoyl-CoA hydratase (3-hydroxytetradecanoyl-CoA) (EC 1.1.1.n12, 4.2.1.119), encoded by YKR009C. PMID 12697341. MetaNetX MNXR97891.
- (S)-3-hydroxytetradecanoyl-CoA + NAD => 3-oxotetradecanoyl-CoA + H+ + NADH in the peroxisome. 3-hydroxyacyl-CoA dehydrogenase (3-oxotetradecanoyl-CoA) (EC 1.1.1.n12, 4.2.1.119), encoded by YKR009C. KEGG R04739; MetaNetX MNXR100547.
- H2O + hexadec-2-enoyl-CoA => (S)-3-hydroxypalmitoyl-CoA in the peroxisome. 2-enoyl-CoA hydratase (3-hydroxyhexadecanoyl-CoA) (EC 1.1.1.n12, 4.2.1.119), encoded by YKR009C. PMID 12697341. MetaNetX MNXR97892.
- (S)-3-hydroxypalmitoyl-CoA + NAD => 3-oxopalmitoyl-CoA + H+ + NADH in the peroxisome. 3-hydroxyacyl-CoA dehydrogenase (3-oxohexadecanoyl-CoA) (EC 1.1.1.n12, 4.2.1.119), encoded by YKR009C. PMID 12697341. MetaNetX MNXR100548.
- H2O + trans-octadec-2-enoyl-CoA => 3-hydroxyoctadecanoyl-CoA in the peroxisome. 2-enoyl-CoA hydratase (3-hydroxyoctadecanoyl-CoA) (EC 1.1.1.n12, 4.2.1.119), encoded by YKR009C. PMID 12697341. MetaNetX MNXR103466.
- 3-hydroxyoctadecanoyl-CoA + NAD => 3-oxooctadecanoyl-CoA + H+ + NADH in the peroxisome. 3-hydroxyacyl-CoA dehydrogenase (3-oxooctadecanoyl-CoA) (EC 1.1.1.n12, 4.2.1.119), encoded by YKR009C. PMID 12697341. MetaNetX MNXR126787.
- H2O + trans-hexacos-2-enoyl-CoA => (S)-3-hydroxyhexacosanoyl-CoA in the peroxisome. 2-enoyl-CoA hydratase (3-hydroxyhexacosanoyl-CoA) (EC 1.1.1.n12, 4.2.1.119), encoded by YKR009C. PMID 12697341.
- (S)-3-hydroxyhexacosanoyl-CoA + NAD => 3-oxohexacosanoyl-CoA + H+ + NADH in the peroxisome. 3-hydroxyacyl-CoA dehydrogenase (3-oxohexacosanoyl-CoA) (EC 1.1.1.n12, 4.2.1.119), encoded by YKR009C. PMID 12697341.
- H2O + but-2-enoyl-CoA => (R)-3-hydroxybutanoyl-CoA in the peroxisome. 2-enoyl-CoA hydratase (3-hydroxybutanoyl-CoA) (EC 1.1.1.n12, 4.2.1.119), encoded by YKR009C. PMID 12697341.
- NAD + (R)-3-hydroxybutanoyl-CoA => H+ + NADH + acetoacetyl-CoA in the peroxisome. 3-hydroxyacyl-CoA dehydrogenase (3-oxobutanoyl-CoA) (EC 1.1.1.n12, 4.2.1.119), encoded by YKR009C. PMID 12697341.
- H2O + trans-hex-2-enoyl-CoA => (R)-3-hydroxyhexanoyl-CoA in the peroxisome. 2-enoyl-CoA hydratase (3-hydroxyhexanoyl-CoA) (EC 1.1.1.n12, 4.2.1.119), encoded by YKR009C. PMID 12697341.
- NAD + (R)-3-hydroxyhexanoyl-CoA => H+ + NADH + 3-oxohexanoyl-CoA in the peroxisome. 3-hydroxyacyl-CoA dehydrogenase (3-oxohexanoyl-CoA) (EC 1.1.1.n12, 4.2.1.119), encoded by YKR009C. PMID 12697341.
- H2O + trans-oct-2-enoyl-CoA => (R)-3-hydroxyoctanoyl-CoA in the peroxisome. 2-enoyl-CoA hydratase (3-hydroxyoctanoyl-CoA) (EC 1.1.1.n12, 4.2.1.119), encoded by YKR009C. PMID 12697341.
- NAD + (R)-3-hydroxyoctanoyl-CoA => H+ + NADH + 3-oxooctanoyl-CoA in the peroxisome. 3-hydroxyacyl-CoA dehydrogenase (3-oxooctanoyl-CoA) (EC 1.1.1.n12, 4.2.1.119), encoded by YKR009C. PMID 12697341.
- H2O + trans-icos-2-enoyl-CoA => (R)-3-hydroxyicosanoyl-CoA in the peroxisome. 2-enoyl-CoA hydratase (3-hydroxyicosanoyl-CoA) (EC 1.1.1.n12, 4.2.1.119), encoded by YKR009C. PMID 12697341.
- NAD + (R)-3-hydroxyicosanoyl-CoA => H+ + NADH + 3-oxoicosanoyl-CoA in the peroxisome. 3-hydroxyacyl-CoA dehydrogenase (3-oxoicosanoyl-CoA) (EC 1.1.1.n12, 4.2.1.119), encoded by YKR009C. PMID 12697341.
- H2O + trans-docos-2-enoyl-CoA => (R)-3-hydroxydocosanoyl-CoA in the peroxisome. 2-enoyl-CoA hydratase (3-hydroxydocosanoyl-CoA) (EC 1.1.1.n12, 4.2.1.119), encoded by YKR009C. PMID 12697341.
- NAD + (R)-3-hydroxydocosanoyl-CoA => H+ + NADH + 3-oxodocosanoyl-CoA in the peroxisome. 3-hydroxyacyl-CoA dehydrogenase (3-oxodocosanoyl-CoA) (EC 1.1.1.n12, 4.2.1.119), encoded by YKR009C. PMID 12697341.
- H2O + trans-tetracos-2-enoyl-CoA => (R)-3-hydroxytetracosanoyl-CoA in the peroxisome. 2-enoyl-CoA hydratase (3-hydroxytetracosanoyl-CoA) (EC 1.1.1.n12, 4.2.1.119), encoded by YKR009C. PMID 12697341.
- NAD + (R)-3-hydroxytetracosanoyl-CoA => H+ + NADH + 3-oxotetracosanoyl-CoA in the peroxisome. 3-hydroxyacyl-CoA dehydrogenase (3-oxotetracosanoyl-CoA) (EC 1.1.1.n12, 4.2.1.119), encoded by YKR009C. PMID 12697341.
- H2O + trans-2,cis-9-hexadecadienoyl-CoA => (R)-3-hydroxy-cis-hexadec-9-enoyl-CoA in the peroxisome. 2-enoyl-CoA hydratase (3-hydroxy-cis-hexadec-9-enoyl-CoA) (EC 1.1.1.n12, 4.2.1.119), encoded by YKR009C. PMID 12697341.
- NAD + (R)-3-hydroxy-cis-hexadec-9-enoyl-CoA => H+ + NADH + 3-oxo-cis-hexadec-9-enoyl-CoA in the peroxisome. 3-hydroxyacyl-CoA dehydrogenase (3-oxo-cis-hexadec-9-enoyl-CoA) (EC 1.1.1.n12, 4.2.1.119), encoded by YKR009C. PMID 12697341.
- H2O + trans-2,cis-7-tetradecadienoyl-CoA => (R)-3-hydroxy-cis-tetradec-7-enoyl-CoA in the peroxisome. 2-enoyl-CoA hydratase (3-hydroxy-cis-tetradec-7-enoyl-CoA) (EC 1.1.1.n12, 4.2.1.119), encoded by YKR009C. PMID 12697341.
- NAD + (R)-3-hydroxy-cis-tetradec-7-enoyl-CoA => H+ + NADH + 3-oxo-cis-tetradec-7-enoyl-CoA in the peroxisome. 3-hydroxyacyl-CoA dehydrogenase (3-oxo-cis-tetradec-7-enoyl-CoA) (EC 1.1.1.n12, 4.2.1.119), encoded by YKR009C. PMID 12697341.
- H2O + trans-2,cis-5-dodecadienoyl-CoA => (R)-3-hydroxy-cis-dodec-5-enoyl-CoA in the peroxisome. 2-enoyl-CoA hydratase (3-hydroxy-cis-dodec-5-enoyl-CoA) (EC 1.1.1.n12, 4.2.1.119), encoded by YKR009C. PMID 12697341.
- NAD + (R)-3-hydroxy-cis-dodec-5-enoyl-CoA => H+ + NADH + 3-oxo-cis-dodec-5-enoyl-CoA in the peroxisome. 3-hydroxyacyl-CoA dehydrogenase (3-oxo-cis-dodec-5-enoyl-CoA) (EC 1.1.1.n12, 4.2.1.119), encoded by YKR009C. PMID 12697341.
- H2O + trans-2,cis-9-octadecadienoyl-CoA => (R)-3-hydroxy-cis-octadec-9-enoyl-CoA in the peroxisome. 2-enoyl-CoA hydratase (3-hydroxy-cis-octadec-9-enoyl-CoA) (EC 1.1.1.n12, 4.2.1.119), encoded by YKR009C. PMID 12697341.
- NAD + (R)-3-hydroxy-cis-octadec-9-enoyl-CoA => H+ + NADH + 3-oxo-cis-octadec-9-enoyl-CoA in the peroxisome. 3-hydroxyacyl-CoA dehydrogenase (3-oxo-cis-octadec-9-enoyl-CoA) (EC 1.1.1.n12, 4.2.1.119), encoded by YKR009C. PMID 12697341.
- H2O + trans-2,cis-7-hexadecadienoyl-CoA => (R)-3-hydroxy-cis-hexadec-7-enoyl-CoA in the peroxisome. 2-enoyl-CoA hydratase (3-hydroxy-cis-hexadec-7-enoyl-CoA) (EC 1.1.1.n12, 4.2.1.119), encoded by YKR009C. PMID 12697341.
- NAD + (R)-3-hydroxy-cis-hexadec-7-enoyl-CoA => H+ + NADH + 3-oxo-cis-hexadec-7-enoyl-CoA in the peroxisome. 3-hydroxyacyl-CoA dehydrogenase (3-oxo-cis-hexadec-7-enoyl-CoA) (EC 1.1.1.n12, 4.2.1.119), encoded by YKR009C. PMID 12697341.
- H2O + trans-2,cis-5-tetradecadienoyl-CoA => (R)-3-hydroxy-cis-tetradec-5-enoyl-CoA in the peroxisome. 2-enoyl-CoA hydratase (3-hydroxy-cis-tetradec-5-enoyl-CoA) (EC 1.1.1.n12, 4.2.1.119), encoded by YKR009C. PMID 12697341.
- NAD + (R)-3-hydroxy-cis-tetradec-5-enoyl-CoA => H+ + NADH + 3-oxo-cis-tetradec-5-enoyl-CoA in the peroxisome. 3-hydroxyacyl-CoA dehydrogenase (3-oxo-cis-tetradec-5-enoyl-CoA) (EC 1.1.1.n12, 4.2.1.119), encoded by YKR009C. PMID 12697341.
- H2O + 1-phosphatidyl-1D-myo-inositol 3,5-bisphosphate (1-16:0, 2-16:1) => phosphate + 1-phosphatidyl-1D-myo-inositol 3-phosphate (1-16:0, 2-16:1) in the vacuolar membrane. PI 3,5-P2 phosphatase (1-16:0, 2-16:1), vacuolar membrane (EC 3.1.3.-), encoded by YLR386W and YNL325C. PMID 22345606.
- 1-phosphatidyl-1D-myo-inositol 3-phosphate (1-16:0, 2-16:1) [vacuolar membrane] <=> 1-phosphatidyl-1D-myo-inositol 3-phosphate (1-16:0, 2-16:1) [endoplasmic reticulum membrane]. 1-phosphatidyl-1D-myo-inositol 3-phosphate (1-16:0, 2-16:1) transport, vacuolar membrane-ER membrane, no gene assigned.
- 1-phosphatidyl-1D-myo-inositol 3-phosphate (1-16:0, 2-16:1) [vacuolar membrane] <=> 1-phosphatidyl-1D-myo-inositol 3-phosphate (1-16:0, 2-16:1) [Golgi membrane]. 1-phosphatidyl-1D-myo-inositol 3-phosphate (1-16:0, 2-16:1) transport, vacuolar membrane-Golgi membrane, no gene assigned.
- H2O + 1-phosphatidyl-1D-myo-inositol 3,5-bisphosphate (1-16:1, 2-16:1) => phosphate + 1-phosphatidyl-1D-myo-inositol 3-phosphate (1-16:1, 2-16:1) in the vacuolar membrane. PI 3,5-P2 phosphatase (1-16:1, 2-16:1), vacuolar membrane (EC 3.1.3.-), encoded by YLR386W and YNL325C. PMID 22345606.
- 1-phosphatidyl-1D-myo-inositol 3-phosphate (1-16:1, 2-16:1) [vacuolar membrane] <=> 1-phosphatidyl-1D-myo-inositol 3-phosphate (1-16:1, 2-16:1) [endoplasmic reticulum membrane]. 1-phosphatidyl-1D-myo-inositol 3-phosphate (1-16:1, 2-16:1) transport, vacuolar membrane-ER membrane, no gene assigned.
- 1-phosphatidyl-1D-myo-inositol 3-phosphate (1-16:1, 2-16:1) [vacuolar membrane] <=> 1-phosphatidyl-1D-myo-inositol 3-phosphate (1-16:1, 2-16:1) [Golgi membrane]. 1-phosphatidyl-1D-myo-inositol 3-phosphate (1-16:1, 2-16:1) transport, vacuolar membrane-Golgi membrane, no gene assigned.
- H2O + 1-phosphatidyl-1D-myo-inositol 3,5-bisphosphate (1-18:0, 2-16:1) => phosphate + 1-phosphatidyl-1D-myo-inositol 3-phosphate (1-18:0, 2-16:1) in the vacuolar membrane. PI 3,5-P2 phosphatase (1-18:0, 2-16:1), vacuolar membrane (EC 3.1.3.-), encoded by YLR386W and YNL325C. PMID 22345606.
- 1-phosphatidyl-1D-myo-inositol 3-phosphate (1-18:0, 2-16:1) [vacuolar membrane] <=> 1-phosphatidyl-1D-myo-inositol 3-phosphate (1-18:0, 2-16:1) [endoplasmic reticulum membrane]. 1-phosphatidyl-1D-myo-inositol 3-phosphate (1-18:0, 2-16:1) transport, vacuolar membrane-ER membrane, no gene assigned.
- 1-phosphatidyl-1D-myo-inositol 3-phosphate (1-18:0, 2-16:1) [vacuolar membrane] <=> 1-phosphatidyl-1D-myo-inositol 3-phosphate (1-18:0, 2-16:1) [Golgi membrane]. 1-phosphatidyl-1D-myo-inositol 3-phosphate (1-18:0, 2-16:1) transport, vacuolar membrane-Golgi membrane, no gene assigned.
- H2O + 1-phosphatidyl-1D-myo-inositol 3,5-bisphosphate (1-18:1, 2-16:1) => phosphate + 1-phosphatidyl-1D-myo-inositol 3-phosphate (1-18:1, 2-16:1) in the vacuolar membrane. PI 3,5-P2 phosphatase (1-18:1, 2-16:1), vacuolar membrane (EC 3.1.3.-), encoded by YLR386W and YNL325C. PMID 22345606.
- 1-phosphatidyl-1D-myo-inositol 3-phosphate (1-18:1, 2-16:1) [vacuolar membrane] <=> 1-phosphatidyl-1D-myo-inositol 3-phosphate (1-18:1, 2-16:1) [endoplasmic reticulum membrane]. 1-phosphatidyl-1D-myo-inositol 3-phosphate (1-18:1, 2-16:1) transport, vacuolar membrane-ER membrane, no gene assigned.
- 1-phosphatidyl-1D-myo-inositol 3-phosphate (1-18:1, 2-16:1) [vacuolar membrane] <=> 1-phosphatidyl-1D-myo-inositol 3-phosphate (1-18:1, 2-16:1) [Golgi membrane]. 1-phosphatidyl-1D-myo-inositol 3-phosphate (1-18:1, 2-16:1) transport, vacuolar membrane-Golgi membrane, no gene assigned.
- H2O + 1-phosphatidyl-1D-myo-inositol 3,5-bisphosphate (1-16:0, 2-18:1) => phosphate + 1-phosphatidyl-1D-myo-inositol 3-phosphate (1-16:0, 2-18:1) in the vacuolar membrane. PI 3,5-P2 phosphatase (1-16:0, 2-18:1), vacuolar membrane (EC 3.1.3.-), encoded by YLR386W and YNL325C. PMID 22345606.
- 1-phosphatidyl-1D-myo-inositol 3-phosphate (1-16:0, 2-18:1) [vacuolar membrane] <=> 1-phosphatidyl-1D-myo-inositol 3-phosphate (1-16:0, 2-18:1) [endoplasmic reticulum membrane]. 1-phosphatidyl-1D-myo-inositol 3-phosphate (1-16:0, 2-18:1) transport, vacuolar membrane-ER membrane, no gene assigned.
- 1-phosphatidyl-1D-myo-inositol 3-phosphate (1-16:0, 2-18:1) [vacuolar membrane] <=> 1-phosphatidyl-1D-myo-inositol 3-phosphate (1-16:0, 2-18:1) [Golgi membrane]. 1-phosphatidyl-1D-myo-inositol 3-phosphate (1-16:0, 2-18:1) transport, vacuolar membrane-Golgi membrane, no gene assigned.
- H2O + 1-phosphatidyl-1D-myo-inositol 3,5-bisphosphate (1-16:1, 2-18:1) => phosphate + 1-phosphatidyl-1D-myo-inositol 3-phosphate (1-16:1, 2-18:1) in the vacuolar membrane. PI 3,5-P2 phosphatase (1-16:1, 2-18:1), vacuolar membrane (EC 3.1.3.-), encoded by YLR386W and YNL325C. PMID 22345606.
- 1-phosphatidyl-1D-myo-inositol 3-phosphate (1-16:1, 2-18:1) [vacuolar membrane] <=> 1-phosphatidyl-1D-myo-inositol 3-phosphate (1-16:1, 2-18:1) [endoplasmic reticulum membrane]. 1-phosphatidyl-1D-myo-inositol 3-phosphate (1-16:1, 2-18:1) transport, vacuolar membrane-ER membrane, no gene assigned.
- 1-phosphatidyl-1D-myo-inositol 3-phosphate (1-16:1, 2-18:1) [vacuolar membrane] <=> 1-phosphatidyl-1D-myo-inositol 3-phosphate (1-16:1, 2-18:1) [Golgi membrane]. 1-phosphatidyl-1D-myo-inositol 3-phosphate (1-16:1, 2-18:1) transport, vacuolar membrane-Golgi membrane, no gene assigned.
- H2O + 1-phosphatidyl-1D-myo-inositol 3,5-bisphosphate (1-18:0, 2-18:1) => phosphate + 1-phosphatidyl-1D-myo-inositol 3-phosphate (1-18:0, 2-18:1) in the vacuolar membrane. PI 3,5-P2 phosphatase (1-18:0, 2-18:1), vacuolar membrane (EC 3.1.3.-), encoded by YLR386W and YNL325C. PMID 22345606.
- 1-phosphatidyl-1D-myo-inositol 3-phosphate (1-18:0, 2-18:1) [vacuolar membrane] <=> 1-phosphatidyl-1D-myo-inositol 3-phosphate (1-18:0, 2-18:1) [endoplasmic reticulum membrane]. 1-phosphatidyl-1D-myo-inositol 3-phosphate (1-18:0, 2-18:1) transport, vacuolar membrane-ER membrane, no gene assigned.
- 1-phosphatidyl-1D-myo-inositol 3-phosphate (1-18:0, 2-18:1) [vacuolar membrane] <=> 1-phosphatidyl-1D-myo-inositol 3-phosphate (1-18:0, 2-18:1) [Golgi membrane]. 1-phosphatidyl-1D-myo-inositol 3-phosphate (1-18:0, 2-18:1) transport, vacuolar membrane-Golgi membrane, no gene assigned.
- H2O + 1-phosphatidyl-1D-myo-inositol 3,5-bisphosphate (1-18:1, 2-18:1) => phosphate + 1-phosphatidyl-1D-myo-inositol 3-phosphate (1-18:1, 2-18:1) in the vacuolar membrane. PI 3,5-P2 phosphatase (1-18:1, 2-18:1), vacuolar membrane (EC 3.1.3.-), encoded by YLR386W and YNL325C. PMID 22345606.
- 1-phosphatidyl-1D-myo-inositol 3-phosphate (1-18:1, 2-18:1) [vacuolar membrane] <=> 1-phosphatidyl-1D-myo-inositol 3-phosphate (1-18:1, 2-18:1) [endoplasmic reticulum membrane]. 1-phosphatidyl-1D-myo-inositol 3-phosphate (1-18:1, 2-18:1) transport, vacuolar membrane-ER membrane, no gene assigned.
- 1-phosphatidyl-1D-myo-inositol 3-phosphate (1-18:1, 2-18:1) [vacuolar membrane] <=> 1-phosphatidyl-1D-myo-inositol 3-phosphate (1-18:1, 2-18:1) [Golgi membrane]. 1-phosphatidyl-1D-myo-inositol 3-phosphate (1-18:1, 2-18:1) transport, vacuolar membrane-Golgi membrane, no gene assigned.